566551.12 (emmamglass/ProbioticsAndWomensHealth): Sphingolipid metabolism
Organism: Cedecea davisae DSM 4568
3 reactions and 9 genes.
The model file names no subsystems; reactions are grouped by the subsystem or pathway that their identifiers have in BiGG, VMH, KEGG or MetaCyc, so a group may be only a fragment of its pathway.
Identifiers like kpnk:BN49_2708 are KEGG genes, often of other species, which seem to stand in for this genome's matching genes.

reaction | equation | compartment | EC | gene rule | PMID
rxn15402_c: R06099 | LacCer + H2O <-> alpha-D-Galactose + Glucocerebroside | cytosol | 3.2.1.23 | kpnk:BN49_2708 or cem:LH23_16950 or lrs:PX52LOC_03356 or vbh:CMV30_06060 | -
rxn06798_c: Sulfatide sulfohydrolase | Sulfatide + H2O <-> Cerebroside + Sulfate + H+ | cytosol | 3.1.6.1, 3.1.6.8 | pcay:FRD00_07775 or cpe:CPE0231 or moc:BB934_10175 or vir:X953_15095 | -
rxn33707_c: Digalactosylceramide galactohydrolase | Digalactosylceramide + H2O <-> beta D-Galactose + Cerebroside | cytosol | 3.2.1.22 | buf:D8682_21405 | -